One subsystem of AGORA 1.03 Streptococcus peroris ATCC 700780, a genome-scale metabolic model of Streptococcus peroris ATCC 700780: 7 reactions and 7 genes.

reaction | equation | compartment | EC | gene rule | PMID
Fucokinase | ATP + L-fucose => ADP + L-Fucose 1-phosphate + H+ | cytosol | 2.7.1.52 | g.3605.peg.804 | -
Mannose-6-Phosphate Isomerase | D-Mannose 6-phosphate <=> D-Fructose 6-phosphate | cytosol | 5.3.1.8 | g.3605.peg.779 | -
xylose isomerase | D-glucose <=> D-Fructose | cytosol | 5.3.1.5 | g.3605.peg.1011 | -
Hexokinase (D-Fructose:ATP) | ATP + D-Fructose => ADP + D-Fructose 6-phosphate + H+ | cytosol | 2.7.1.1, 2.7.1.4 | g.3605.peg.224 | -
Ketohexokinase | ATP + D-Fructose => ADP + D-Fructose 1-phosphate + H+ | cytosol | 2.7.1.3 | g.3605.peg.329 | -
D-Fructose 1-Phosphate D-Glyceraldehyde-3-Phosphate-Lyase | D-Fructose 1-phosphate <=> Dihydroxyacetone phosphate + D-Glyceraldehyde | cytosol | 4.1.2.13 | g.3605.peg.50 | -
Triokinase | ATP + D-Glyceraldehyde => ADP + Glyceraldehyde 3-phosphate + H+ | cytosol | 2.7.1.28 | g.3605.peg.460 | -

Genes: g.3605.peg.50, g.3605.peg.804, g.3605.peg.224, g.3605.peg.329, g.3605.peg.779, g.3605.peg.460, g.3605.peg.1011

Subsystem: Fructose and mannose metabolism